Transport, Inner Membrane in an organism or community that the file does not name (part 1 of 2)
Subsystem of SRR9205603.asm1 (Gibbons-Lab/2021_microbiome_course_data), a genome-scale metabolic model of an organism or community that the file does not name. It holds 222 reactions and 84 genes.
The model file names no subsystems; reactions are grouped by the subsystem or pathway that their identifiers have in BiGG, VMH, KEGG or MetaCyc, so a group may be only a fragment of its pathway.

- 1,2-Diacyl-sn-glycerol (didodecanoyl, n-C12:0) [periplasm] -> 1,2-Diacyl-sn-glycerol (didodecanoyl, n-C12:0) [cytosol]. 1,2 diacylglycerol transport via flipping (periplasm to cytoplasm, n-C12:0), no gene assigned.
- 1,2-Diacyl-sn-glycerol (ditetradecanoyl, n-C14:0) [periplasm] -> 1,2-Diacyl-sn-glycerol (ditetradecanoyl, n-C14:0) [cytosol]. 1,2 diacylglycerol transport via flipping (periplasm to cytoplasm, n-C14:0), no gene assigned.
- 1,2-Diacyl-sn-glycerol (ditetradec-7-enoyl, n-C14:1) [periplasm] -> 1,2-Diacyl-sn-glycerol (ditetradec-7-enoyl, n-C14:1) [cytosol]. 1,2 diacylglycerol transport via flipping (periplasm to cytoplasm, n-C14:1), no gene assigned.
- 1,2-Diacyl-sn-glycerol (dihexadecanoyl, n-C16:0) [periplasm] -> 1,2-Diacyl-sn-glycerol (dihexadecanoyl, n-C16:0) [cytosol]. 1,2 diacylglycerol transport via flipping (periplasm to cytoplasm, n-C16:0), no gene assigned.
- 1,2-Diacyl-sn-glycerol (dihexadec-9-enoyl, n-C16:1) [periplasm] -> 1,2-Diacyl-sn-glycerol (dihexadec-9-enoyl, n-C16:1) [cytosol]. 1,2 diacylglycerol transport via flipping (periplasm to cytoplasm, n-C16:1), no gene assigned.
- 1,2-Diacyl-sn-glycerol (dioctadecanoyl, n-C18:0) [periplasm] -> 1,2-Diacyl-sn-glycerol (dioctadecanoyl, n-C18:0) [cytosol]. 1,2 diacylglycerol transport via flipping (periplasm to cytoplasm, n-C18:0), no gene assigned.
- 1,2-Diacyl-sn-glycerol (dioctadec-11-enoyl, n-C18:1) [periplasm] -> 1,2-Diacyl-sn-glycerol (dioctadec-11-enoyl, n-C18:1) [cytosol]. 1,2 diacylglycerol transport via flipping (periplasm to cytoplasm, n-C18:1), no gene assigned.
- (R)-Propane-1,2-diol [periplasm] <-> (R)-Propane-1,2-diol [cytosol]. (R)-Propane-1,2-diol facilitated transport (periplasm), encoded by k141_105_1.
- (S)-Propane-1,2-diol [periplasm] <-> (S)-Propane-1,2-diol [cytosol]. (S)-Propane-1,2-diol facilitated transport (periplasm), encoded by k141_105_1.
- 2,5-diketo-D-gluconate [periplasm] + H+ [periplasm] -> 2,5-diketo-D-gluconate [cytosol] + H+ [cytosol]. 2 5 diketo D gluconate transport via proton symport  reversible  periplasm, no gene assigned.
- 2-Acyl-sn-glycero-3-phosphoethanolamine (n-C12:0) [periplasm] -> 2-Acyl-sn-glycero-3-phosphoethanolamine (n-C12:0) [cytosol]. 2-Acyl-sn-glycero-3-phosphoethanolamine (n-C12:0) transporter via facilitated diffusion (periplasm), no gene assigned.
- 2-Acyl-sn-glycero-3-phosphoethanolamine (n-C14:0) [periplasm] -> 2-Acyl-sn-glycero-3-phosphoethanolamine (n-C14:0) [cytosol]. 2-Acyl-sn-glycero-3-phosphoethanolamine (n-C14:0) transporter via facilitated diffusion (periplasm), no gene assigned.
- 2-Acyl-sn-glycero-3-phosphoethanolamine (n-C14:1) [periplasm] -> 2-Acyl-sn-glycero-3-phosphoethanolamine (n-C14:1) [cytosol]. 2-Acyl-sn-glycero-3-phosphoethanolamine (n-C14:1) transporter via facilitated diffusion (periplasm), no gene assigned.
- 2-Acyl-sn-glycero-3-phosphoethanolamine (n-C16:1) [periplasm] -> 2-Acyl-sn-glycero-3-phosphoethanolamine (n-C16:1) [cytosol]. 2-Acyl-sn-glycero-3-phosphoethanolamine (n-C16:1) transporter via facilitated diffusion (periplasm), no gene assigned.
- 2-Acyl-sn-glycero-3-phosphoethanolamine (n-C18:0) [periplasm] -> 2-Acyl-sn-glycero-3-phosphoethanolamine (n-C18:0) [cytosol]. 2-Acyl-sn-glycero-3-phosphoethanolamine (n-C18:0) transporter via facilitated diffusion (periplasm), no gene assigned.
- 2-Acyl-sn-glycero-3-phosphoethanolamine (n-C18:1) [periplasm] -> 2-Acyl-sn-glycero-3-phosphoethanolamine (n-C18:1) [cytosol]. 2-Acyl-sn-glycero-3-phosphoethanolamine (n-C18:1) transporter via facilitated diffusion (periplasm), no gene assigned.
- 2-Acyl-sn-glycero-3-phosphoglycerol (n-C12:0) [periplasm] -> 2-Acyl-sn-glycero-3-phosphoglycerol (n-C12:0) [cytosol]. 2-Acyl-sn-glycero-3-phosphoglycerol (n-C12:0) transporter via facilitated diffusion (periplasm), no gene assigned.
- 2-Acyl-sn-glycero-3-phosphoglycerol (n-C14:1) [periplasm] -> 2-Acyl-sn-glycero-3-phosphoglycerol (n-C14:1) [cytosol]. 2-Acyl-sn-glycero-3-phosphoglycerol (n-C14:1) transporter via facilitated diffusion (periplasm), no gene assigned.
- 2-Acyl-sn-glycero-3-phosphoglycerol (n-C16:0) [periplasm] -> 2-Acyl-sn-glycero-3-phosphoglycerol (n-C16:0) [cytosol]. 2-Acyl-sn-glycero-3-phosphoglycerol (n-C16:0) transporter via facilitated diffusion (periplasm), no gene assigned.
- 2-Acyl-sn-glycero-3-phosphoglycerol (n-C16:1) [periplasm] -> 2-Acyl-sn-glycero-3-phosphoglycerol (n-C16:1) [cytosol]. 2-Acyl-sn-glycero-3-phosphoglycerol (n-C16:1) transporter via facilitated diffusion (periplasm), no gene assigned.
- 2-Acyl-sn-glycero-3-phosphoglycerol (n-C18:1) [periplasm] -> 2-Acyl-sn-glycero-3-phosphoglycerol (n-C18:1) [cytosol]. 2-Acyl-sn-glycero-3-phosphoglycerol (n-C18:1) transporter via facilitated diffusion (periplasm), no gene assigned.
- 2-Dehydro-D-gluconate [periplasm] + H+ [periplasm] -> 2-Dehydro-D-gluconate [cytosol] + H+ [cytosol]. 2 ketogluconate transporter, no gene assigned.
- 4 Oxopentanoate [periplasm] + Sodium [periplasm] -> 4 Oxopentanoate [cytosol] + Sodium [cytosol]. 4 Oxopentanoate transport via Na symport, no gene assigned.
- Acetaldehyde [periplasm] <-> Acetaldehyde [cytosol]. Acetaldehyde reversible transport (periplasm), spontaneous (no gene).
- N-Acetyl-D-glucosamine [periplasm] + Phosphoenolpyruvate [cytosol] -> N-Acetyl-D-glucosamine 6-phosphate [cytosol] + Pyruvate [cytosol]. N-Acetyl-D-glucosamine transport via PEP:Pyr PTS  (periplasm), encoded by k141_48_16.
- Adenine [periplasm] + H+ [periplasm] -> Adenine [cytosol] + H+ [cytosol]. Adenine transport via proton symport (reversible) (periplasm), encoded by k141_21_62.
- Adenosine [periplasm] + H+ [periplasm] -> Adenosine [cytosol] + H+ [cytosol]. Adenosine transport in via proton symport (periplasm), encoded by k141_65_76.
- 2-Aminoethylphosphonate [periplasm] + ATP [cytosol] + H2O [cytosol] -> 2-Aminoethylphosphonate [cytosol] + ADP [cytosol] + H+ [cytosol] + Phosphate [cytosol]. AEP transport via ABC system periplasm, encoded by k141_137_28 or k141_46_7.
- D-Alanyl-D-alanine [periplasm] + ATP [cytosol] + H2O [cytosol] -> ADP [cytosol] + D-Alanyl-D-alanine [cytosol] + H+ [cytosol] + Phosphate [cytosol]. D-alanyl-D-alanine (DalaDala) transport via ABC system (periplasm), encoded by k141_46_7.
- L-Alanine [periplasm] + ATP [cytosol] + H2O [cytosol] -> ADP [cytosol] + L-Alanine [cytosol] + H+ [cytosol] + Phosphate [cytosol]. L-alanine transport via ABC system (periplasm), encoded by k141_20_12 or k141_2_29 or (k141_149_25 and k141_2_29).
- L-Alanine [periplasm] + H+ [periplasm] -> L-Alanine [cytosol] + H+ [cytosol]. L-alanine transport in via proton symport (periplasm), encoded by k141_21_5.
- L-Alanine [periplasm] + Sodium [periplasm] -> L-Alanine [cytosol] + Sodium [cytosol]. L-alanine transport in via sodium symport (periplasm), encoded by k141_21_65.
- Ampicillin [periplasm] -> Ampicillin [cytosol]. Ampicilin transport  periplasm, no gene assigned.
- L-Arginine [periplasm] + ATP [cytosol] + H2O [cytosol] -> ADP [cytosol] + L-Arginine [cytosol] + H+ [cytosol] + Phosphate [cytosol]. L-arginine transport via ABC system (periplasm) (EC 3.6.3.21), encoded by k141_126_20 or k141_32_17.
- L-Aspartate [periplasm] + ATP [cytosol] + H2O [cytosol] -> ADP [cytosol] + L-Aspartate [cytosol] + H+ [cytosol] + Phosphate [cytosol]. L-aspartate transport via ABC system (periplasm) (EC 3.6.3.21), encoded by k141_2_27 or k141_32_17 or k141_76_69 or k141_82_23.
- L-Aspartate [periplasm] <-> L-Aspartate [cytosol]. L-aspartate uptake via facillitated diffusion, encoded by k141_107_12.
- L-Aspartate [periplasm] + Succinate [cytosol] <-> L-Aspartate [cytosol] + Succinate [periplasm]. Succinate:aspartate antiporter (periplasm), encoded by k141_37_19.
- Succinate [periplasm] <-> Succinate [cytosol]. Succinate transport via diffusion in (periplasm), encoded by k141_107_12.
- Fumarate [periplasm] + Succinate [cytosol] <-> Fumarate [cytosol] + Succinate [periplasm]. Succinate:fumarate antiporter (periplasm), encoded by k141_37_19.
- Fumarate [periplasm] <-> Fumarate [cytosol]. Fumarate transport via diffusion in (periplasm), encoded by k141_107_12.
- 3 H+ [periplasm] + Succinate [periplasm] -> 3 H+ [cytosol] + Succinate [cytosol]. Succintate transport via proton symport (3 H) (periplasm), encoded by k141_37_19.
- L-Malate [periplasm] + Succinate [cytosol] <-> L-Malate [cytosol] + Succinate [periplasm]. Succinate:malate antiporter (periplasm), encoded by k141_37_19.
- Succinate [cytosol] + D-tartrate [periplasm] <-> Succinate [periplasm] + D-tartrate [cytosol]. Succinate:D-tartrate antiporter (periplasm), encoded by k141_37_19.
- D-tartrate [periplasm] <-> D-tartrate [cytosol]. D Tartrate facilitated transport periplasm, encoded by k141_39_54.
- L-Aspartate [periplasm] + 3 H+ [periplasm] -> L-Aspartate [cytosol] + 3 H+ [cytosol]. L-asparate transport via proton symport (3 H) (periplasm), encoded by k141_37_19.
- L-Aspartate [periplasm] + H+ [periplasm] -> L-Aspartate [cytosol] + H+ [cytosol]. L-aspartate transport in via proton symport (periplasm), encoded by k141_141_74.
- ATP [cytosol] + H2O [cytosol] + Bicarbonate [periplasm] -> ADP [cytosol] + H+ [cytosol] + Bicarbonate [cytosol] + Phosphate [cytosol]. Bicarbonate transport via ABC system (periplasm), encoded by k141_78_89.
- ATP [cytosol] + Calcium [periplasm] + H2O [cytosol] -> ADP [cytosol] + Calcium [cytosol] + H+ [cytosol] + Phosphate [cytosol]. Calcium transport via ABC system (periplasm) (EC 3.6.3.8), encoded by k141_141_282 or k141_32_48.
- ATP [cytosol] + Cys Gly [periplasm] + H2O [cytosol] -> ADP [cytosol] + Cys Gly [cytosol] + H+ [cytosol] + Phosphate [cytosol]. L-Cysteinylglycine (Cys-Gly) transport via ABC system (periplasm), encoded by k141_46_7.
- ATP [cytosol] + Choline [periplasm] + H2O [cytosol] -> ADP [cytosol] + Choline [cytosol] + H+ [cytosol] + Phosphate [cytosol]. Choline transport via ABC system (periplasm), encoded by k141_88_9 or (k141_88_8 and k141_88_9).
- Chloramphenicol [periplasm] -> Chloramphenicol [cytosol]. Chloramphenicol transport via diffusion  periplasm to cytosol, no gene assigned.
- CO2 [periplasm] <-> CO2 [cytosol]. CO2 transporter via diffusion (periplasm), spontaneous (no gene).
- ATP [cytosol] + L-Carnitine [periplasm] + H2O [cytosol] -> ADP [cytosol] + L-Carnitine [cytosol] + H+ [cytosol] + Phosphate [cytosol]. L-carnitine transport via ABC system (periplasm), encoded by k141_88_9 or (k141_88_8 and k141_88_9).
- ATP [cytosol] + Crotonobetaine [periplasm] + H2O [cytosol] -> ADP [cytosol] + Crotonobetaine [cytosol] + H+ [cytosol] + Phosphate [cytosol]. Crotonobetaine transport via ABC system (periplasm), encoded by k141_88_8 and k141_88_9.
- Crotonobetaine [periplasm] + H+ [periplasm] <-> Crotonobetaine [cytosol] + H+ [cytosol]. Cronobetaine outward transport (H+ antiport), no gene assigned.
- ATP [cytosol] + Copper [periplasm] + H2O [cytosol] -> ADP [cytosol] + Copper [cytosol] + H+ [cytosol] + Phosphate [cytosol]. Copper transport via ABC system (periplasm) (EC 3.6.3.4), encoded by k141_141_156 or k141_145_63.
- Cytidine [periplasm] + H+ [periplasm] -> Cytidine [cytosol] + H+ [cytosol]. Cytidine transport in via proton symport (periplasm), encoded by k141_65_76.
- Carbon monoxide [periplasm] <-> Carbon monoxide [cytosol]. Co transport via diffusion (periplasm to cytosol), spontaneous (no gene).
- Deoxyadenosine [periplasm] + H+ [periplasm] -> Deoxyadenosine [cytosol] + H+ [cytosol]. Deoxyadenosine transport in via proton symport (periplasm), encoded by k141_65_76.
- D-Alanine [periplasm] + ATP [cytosol] + H2O [cytosol] -> ADP [cytosol] + D-Alanine [cytosol] + H+ [cytosol] + Phosphate [cytosol]. D-alanine transport via ABC peptide transporter, encoded by k141_54_43.
- Deoxycytidine [periplasm] + H+ [periplasm] -> Deoxycytidine [cytosol] + H+ [cytosol]. Deoxycytidine transport in via proton symport (periplasm), encoded by k141_65_76.
- Deoxyguanosine [periplasm] + H+ [periplasm] -> Deoxyguanosine [cytosol] + H+ [cytosol]. Deoxyguanosine transport in via proton symport (periplasm), encoded by k141_65_76.
- Deoxyinosine [periplasm] + H+ [periplasm] -> Deoxyinosine [cytosol] + H+ [cytosol]. Deoxyinosine transport in via proton symport (periplasm), encoded by k141_65_76.
- Deoxyribose [periplasm] + H+ [periplasm] -> Deoxyribose [cytosol] + H+ [cytosol]. Deoxy D ribose transport via proton symport periplasm, encoded by k141_22_26.
- Deoxyuridine [periplasm] + H+ [periplasm] -> Deoxyuridine [cytosol] + H+ [cytosol]. Deoxyuridine transport in via proton symport (periplasm), encoded by k141_65_76.
- 1-deoxy-D-xylulose [periplasm] + H+ [periplasm] -> 1-deoxy-D-xylulose [cytosol] + H+ [cytosol]. 1-deoxy-d-xyluose transport, no gene assigned.
- H+ [periplasm] + D-Lactate [periplasm] -> H+ [cytosol] + D-Lactate [cytosol]. D-lactate transport via proton symport (periplasm), encoded by k141_126_41.
- Ethanol [periplasm] <-> Ethanol [cytosol]. Ethanol reversible transport via diffusion (periplasm), spontaneous (no gene).
- ATP [cytosol] + Butyrate (n-C4:0) [periplasm] + CoA [cytosol] + H+ [periplasm] -> AMP [cytosol] + Butanoyl-CoA [cytosol] + H+ [cytosol] + Diphosphate [cytosol]. Fatty-acid--CoA ligase (butanoate transport via vectoral Co-A coupling), encoded by k141_105_21.
- 3-Methylbutanoic acid [periplasm] + ATP [cytosol] + CoA [cytosol] + H+ [periplasm] -> AMP [cytosol] + H+ [cytosol] + Isovaleryl-CoA [cytosol] + Diphosphate [cytosol]. Fatty-acid--CoA ligase (isovalerate transport via vectoral Co-A coupling), encoded by k141_105_21.
- ATP [cytosol] + CoA [cytosol] + H+ [periplasm] + Pentanoate [periplasm] -> AMP [cytosol] + H+ [cytosol] + Diphosphate [cytosol] + Pentanoyl-CoA [cytosol]. Fatty-acid--CoA ligase (pentanoate / valerate transport via vectoral Co-A coupling), encoded by k141_105_21 or k141_109_21 or k141_111_193.
- Formaldehyde [periplasm] <-> Formaldehyde [cytosol]. Formaldehyde transport via diffusion (periplasm), spontaneous (no gene).
- Iron (Fe3+) [periplasm] + GTP [cytosol] + H2O [cytosol] -> Iron (Fe3+) [cytosol] + GDP [cytosol] + H+ [cytosol] + Phosphate [cytosol]. Iron (III) transport via ABC system (GTP) (periplasm), encoded by k141_78_20.
- ATP [cytosol] + Enterochelin [cytosol] + H2O [cytosol] -> ADP [cytosol] + Enterochelin [periplasm] + H+ [cytosol] + Phosphate [cytosol]. Enterochelin transport2 via ABC system periplasm, encoded by k141_137_4.
- D-Fructose [periplasm] + Phosphoenolpyruvate [cytosol] -> D-Fructose 6-phosphate [cytosol] + Pyruvate [cytosol]. Fructose transport via PEP:Pyr PTS (f6p generating) (periplasm), encoded by k141_48_16.
- D-Fructose [periplasm] + Phosphoenolpyruvate [cytosol] -> D-Fructose 1-phosphate [cytosol] + Pyruvate [cytosol]. D-fructose transport via PEP:Pyr PTS (periplasm), encoded by k141_48_16.
- L-Fucose [periplasm] + H+ [periplasm] -> L-Fucose [cytosol] + H+ [cytosol]. L-fucose transport via proton symport (periplasm), encoded by k141_137_178.
- Fumarate [periplasm] + 3 H+ [periplasm] -> Fumarate [cytosol] + 3 H+ [cytosol]. Fumarate transport via proton symport (3 H) (periplasm), encoded by k141_37_19.
- D-Galactarate [periplasm] + H+ [periplasm] -> D-Galactarate [cytosol] + H+ [cytosol]. D-galactarte transport via proton symport, reversible (periplasm), encoded by k141_137_145 or k141_92_11.
- ATP [cytosol] + D-Galactose [periplasm] + H2O [cytosol] -> ADP [cytosol] + D-Galactose [cytosol] + H+ [cytosol] + Phosphate [cytosol]. D-galactose transport via ABC system (periplasm) (EC 3.6.3.17), encoded by k141_149_25.
- D-Galactose [periplasm] + H+ [periplasm] -> D-Galactose [cytosol] + H+ [cytosol]. D-galactose transport in via proton symport (periplasm), encoded by k141_86_78.
- D-Glucuronate [periplasm] + H+ [periplasm] -> D-Glucuronate [cytosol] + H+ [cytosol]. D-glucuronate transport via proton symport, reversible (periplasm), encoded by k141_135_21.
- D-Glucose [periplasm] + Phosphoenolpyruvate [cytosol] -> D-Glucose 6-phosphate [cytosol] + Pyruvate [cytosol]. D-glucose transport via PEP:Pyr PTS (periplasm), encoded by k141_48_16.
- D-Glucose [periplasm] + H+ [periplasm] -> D-Glucose [cytosol] + H+ [cytosol]. D-glucose transport in via proton symport (periplasm), encoded by k141_100_28 or k141_86_78.
- ATP [cytosol] + L-Glutamine [periplasm] + H2O [cytosol] -> ADP [cytosol] + L-Glutamine [cytosol] + H+ [cytosol] + Phosphate [cytosol]. L-glutamine transport via ABC system (periplasm) (EC 3.6.3.21), encoded by k141_111_23.
- 4-Aminobutanoate [cytosol] + L-Glutamate [periplasm] <-> 4-Aminobutanoate [periplasm] + L-Glutamate [cytosol]. 4-aminobutyrate/glutamate antiport (periplasm), encoded by k141_23_14.
- ATP [cytosol] + L-Glutamate [periplasm] + H2O [cytosol] -> ADP [cytosol] + L-Glutamate [cytosol] + H+ [cytosol] + Phosphate [cytosol]. L-glutamate transport via ABC system (periplasm) (EC 3.6.3.21), encoded by k141_2_27 or k141_32_17 or k141_76_69 or k141_82_23.
- L-Glutamate [periplasm] + H+ [periplasm] -> L-Glutamate [cytosol] + H+ [cytosol]. L-glutamate transport via proton symport, reversible (periplasm), encoded by k141_141_74.
- D-Glyceraldehyde [periplasm] <-> D-Glyceraldehyde [cytosol]. Glyceraldehyde facilitated diffusion (periplasm), encoded by k141_105_1 or k141_116_141.
- Glycolate [periplasm] + H+ [periplasm] -> Glycolate [cytosol] + H+ [cytosol]. Glycolate transport via proton symport, reversible (periplasm), encoded by k141_126_41.
- Glycerol [cytosol] <-> Glycerol [periplasm]. Glycerol transport via channel (periplasm), encoded by k141_105_1 or k141_116_141 (can also be spontaneous).
- ATP [cytosol] + Reduced glutathione [cytosol] + H2O [cytosol] -> ADP [cytosol] + Reduced glutathione [periplasm] + H+ [cytosol] + Phosphate [cytosol]. Glutathione export via ABC system (cytoplasm to periplasm), encoded by k141_125_11 or k141_137_4 or k141_39_22.
- Guanine [periplasm] + H+ [periplasm] -> Guanine [cytosol] + H+ [cytosol]. Guanine transport in via proton symport (periplasm), encoded by k141_21_62.
- Guanine [periplasm] <-> Guanine [cytosol]. Guanine transport via diffusion (periplasm), encoded by k141_21_62.
- H2O [periplasm] <-> H2O [cytosol]. H2O transport via diffusion (periplasm), encoded by k141_105_1 (can also be spontaneous).
- Hydrogen [periplasm] <-> Hydrogen [cytosol]. Hydrogen transport diffusion (periplasm), encoded by (k141_155_1 and k141_155_3) (can also be spontaneous).
- Mercury charged 2 [periplasm] -> Mercury charged 2 [cytosol]. Mercury  Hg2  transport via diffusion  periplasm to cytoplasm, no gene assigned.
- ATP [cytosol] + H2O [cytosol] + L-Histidine [periplasm] -> ADP [cytosol] + H+ [cytosol] + L-Histidine [cytosol] + Phosphate [cytosol]. L-histidine transport via ABC system (periplasm) (EC 3.6.3.21), encoded by k141_20_12 or k141_32_17.
- ATP [cytosol] + H2O [cytosol] + L-Isoleucine [periplasm] -> ADP [cytosol] + H+ [cytosol] + L-Isoleucine [cytosol] + Phosphate [cytosol]. L-isoleucine transport via ABC system (periplasm), encoded by k141_2_29 or k141_32_17 or k141_54_43 or (k141_149_25 and k141_2_29) or (k141_20_12 and k141_2_29).
- H+ [periplasm] + Indole [periplasm] -> H+ [cytosol] + Indole [cytosol]. Indole transport via proton symport, irreversible (periplasm), encoded by k141_0_10 or (k141_0_10 and k141_42_12) or (k141_0_10 and k141_59_122).
- L-alanine-D-glutamate [periplasm] + H+ [periplasm] -> L-alanine-D-glutamate [cytosol] + H+ [cytosol]. L-alanyl-D-glutamate transport in via proton symport (periplasm), encoded by k141_21_5.
- L-alanine-L-glutamate [periplasm] + H+ [periplasm] -> L-alanine-L-glutamate [cytosol] + H+ [cytosol]. L-alanyl-L-glutamate transport in via proton symport (periplasm), encoded by k141_21_5.
- H+ [periplasm] + Lactose [cytosol] -> H+ [cytosol] + Lactose [periplasm]. Lactose transport via proton aniport (periplasm), encoded by k141_113_20.
- ATP [cytosol] + H2O [cytosol] + L-Leucine [periplasm] -> ADP [cytosol] + H+ [cytosol] + L-Leucine [cytosol] + Phosphate [cytosol]. L-leucine transport via ABC system (periplasm), encoded by k141_20_12 or k141_2_29 or k141_32_17 or k141_54_43 or (k141_149_25 and k141_2_29) or (k141_20_12 and k141_2_29).
- H+ [periplasm] + L-Lyxose [periplasm] -> H+ [cytosol] + L-Lyxose [cytosol]. L-Lyxose transport via proton symport (periplasm), encoded by k141_111_204.
- H+ [periplasm] + L-Lactate [periplasm] -> H+ [cytosol] + L-Lactate [cytosol]. L-lactate reversible transport via proton symport (periplasm), encoded by k141_126_41.
- ATP [cytosol] + H2O [cytosol] + Maltohexaose [periplasm] -> ADP [cytosol] + H+ [cytosol] + Maltohexaose [cytosol] + Phosphate [cytosol]. Maltohexaose transport via ABC system (periplasm), encoded by k141_111_245 or k141_126_6.
- ATP [cytosol] + H2O [cytosol] + Maltose [periplasm] -> ADP [cytosol] + H+ [cytosol] + Maltose [cytosol] + Phosphate [cytosol]. Maltose transport via ABC system (periplasm) (EC 3.6.3.19), encoded by k141_111_245 or k141_126_6.
- Maltose [periplasm] + Phosphoenolpyruvate [cytosol] -> Maltose 6'-phosphate [cytosol] + Pyruvate [cytosol]. Maltose transport via PEP:Pyr PTS (periplasm), encoded by k141_48_16.
- 3 H+ [periplasm] + L-Malate [periplasm] -> 3 H+ [cytosol] + L-Malate [cytosol]. Malate transport via proton symport (3 H) (periplasm), encoded by k141_37_19.
- D-Mannose [periplasm] + Phosphoenolpyruvate [cytosol] -> D-Mannose 6-phosphate [cytosol] + Pyruvate [cytosol]. D-mannose transport via PEP:Pyr PTS (periplasm), encoded by k141_48_16.
- Methanol [periplasm] <-> Methanol [cytosol]. Methanol reversible transport via diffusion (periplasm), spontaneous (no gene).
- H+ [periplasm] + 1-O-methyl-Beta-D-glucuronate [periplasm] -> H+ [cytosol] + 1-O-methyl-Beta-D-glucuronate [cytosol]. 1-O-methyl-Beta-D-glucuronate transport via proton symport (periplasm), encoded by k141_54_39.
- ATP [cytosol] + H2O [cytosol] + L-Methionine [periplasm] -> ADP [cytosol] + H+ [cytosol] + L-Methionine [cytosol] + Phosphate [cytosol]. L-methionine transport via ABC system (periplasm), encoded by k141_132_13 or k141_32_17 or (k141_126_20 and k141_22_12) or (k141_132_13 and k141_22_12).
- H+ [periplasm] + Magnesium [periplasm] -> H+ [cytosol] + Magnesium [cytosol]. Magnesium transport in via proton symport (periplasm), encoded by k141_95_30.
- M-Xylene [periplasm] <-> M-Xylene [cytosol]. Passive diffusion, no gene assigned.
- Nitrogen [periplasm] <-> Nitrogen [cytosol]. Nitrogen exchange, diffusion (periplasm), no gene assigned.
- H+ [periplasm] + Ammonium [cytosol] -> H+ [cytosol] + Ammonium [periplasm]. Ammonia transport out via proton antiport, encoded by k141_132_4.
- ATP [cytosol] + H2O [cytosol] + Nitrate [periplasm] -> ADP [cytosol] + H+ [cytosol] + Nitrate [cytosol] + Phosphate [cytosol]. Nitrate transport via ABC system (periplasm) (EC 3.6.3.26), encoded by k141_111_245 or k141_46_7 or k141_78_89.
- H+ [periplasm] + Nitrate [periplasm] -> H+ [cytosol] + Nitrate [cytosol]. Nitrate transport in via proton symport (periplasm), encoded by k141_135_21.